Citrobacter koseri ATCC BAA-895 (cgj-tang/MAMBO_MCMC_run): Butanoate metabolism
Organism: Citrobacter koseri
5 reactions and 7 genes.
The model file names no subsystems; reactions are grouped by the subsystem or pathway that their identifiers have in BiGG, VMH, KEGG or MetaCyc, so a group may be only a fragment of its pathway.

1. (S)-3-Hydroxybutanoyl-coa[c] 3-epimerase, EC 5.1.2.3
   (S)-3-hydroxybutanoyl-CoA(4-) <=> (R)-3-hydroxybutanoyl-CoA(4-)  (cytosol)
   Genes: 6666666.58943.peg.386 or 6666666.58943.peg.160

2. Acetyl-CoA:acetoacetyl-CoA transferase, reversible, EC 2.8.3.8
   Acetoacetyl-CoA + acetate <=> acetoacetate + Acetyl-CoA  (cytosol)
   Genes: 6666666.58943.peg.483 and 6666666.58943.peg.484

3. Acetyl-CoA:butyrate-CoA transferase, reversible, EC 2.8.3.8
   acetate + Butanoyl-CoA <=> Acetyl-CoA + butyrate  (cytosol)
   Genes: 6666666.58943.peg.483 and 6666666.58943.peg.484

4. succinate-semialdehyde dehydrogenase (NAD), reversible, EC 1.2.1.16, 1.2.1.24
   H2O + NAD+ + Succinic semialdehyde <=> 2 H+ + NADH + Succinate  (cytosol)
   Genes: 6666666.58943.peg.1340

5. succinate-semialdehyde dehydrogenase (NADP), reversible, EC 1.2.1.16
   H2O + NADP+ + Succinic semialdehyde <=> 2 H+ + NADPH + Succinate  (cytosol)
   Genes: 6666666.58943.peg.1340 or 6666666.58943.peg.3998 or 6666666.58943.peg.3458